One subsystem of AGORA2 Staphylococcus epidermidis VCU041, a genome-scale metabolic model of Staphylococcus epidermidis VCU041, version 2.01: 7 reactions and 11 genes.

- 3,4-Dihydroxymandelaldehyde + H+ + NADH ⇌ 3,4-Dihydroxyphenylethyleneglycol + NAD+ in the cytosol. 3, 4-Dihydroxyphenylethyleneglycol:NAD+ Oxidoreductase (EC 1.1.1.1), encoded by WP_002484496.1 or SEVCU041_RS06900 or SEVCU041_RS07435. Rhea 31150; KEGG R04880; MetaNetX MNXR94833.
- 2-Oxohept-3-ene-1,7-dioate + H2O → 2,4-Dihydroxyhept-2-enedioate in the cytosol. 2-oxo-hept-3-ene-1,7-dioate hydratase (EC 4.2.1.-), encoded by SEVCU041_RS03800. MetaNetX MNXR83522.
- NAD+ + Prephenate → 3-(4-hydroxyphenyl)pyruvate + CO2 + NADH in the cytosol. prephenate dehydrogenase (EC 1.3.1.12), encoded by 904320.3.1818_15.peg. MetaNetX MNXR4402.
- 2 3-(4-hydroxyphenyl)pyruvate + O2 → 2 4-hydroxyphenylacetate + 2 CO2 in the cytosol. 4-Hydroxyphenylpyruvate:oxygen oxidoreductase (decarboxylating), encoded by EQW00_RS02175 [WP_001832342.1].
- 2-Oxoglutarate + L-tyrosine ⇌ 3-(4-hydroxyphenyl)pyruvate + L-glutamate in the cytosol. Tyrosine Transaminase (EC 2.6.1.1, 2.6.1.5, 2.6.1.57, 2.6.1.9), encoded by 904320.3.2302_21.peg. KEGG R00734; MetaNetX MNXR105000.
- NADP+ + Prephenate → 3-(4-hydroxyphenyl)pyruvate + CO2 + NADPH in the cytosol. PrephenateNADP+ oxidoreductase(decarboxylating) (EC 1.3.1.13), encoded by SEVCU041_RS03220 or EQW00_RS07430 [WP_001831297.1]. MetaNetX MNXR4403.
- ATP + H+ + Protein tyrosine ⇌ Protein Tyrosine Phosphate + ADP in the cytosol. ATP:[protein]-L-tyrosine O-phosphotransferase (receptor-type), encoded by EQW00_RS07650 [WP_002456544.1] or WP_002440376.1.

Genes: WP_002484496.1, SEVCU041_RS06900, SEVCU041_RS07435, EQW00_RS02175, SEVCU041_RS03800, 904320.3.1818_15.peg, SEVCU041_RS03220, EQW00_RS07430, EQW00_RS07650, WP_002440376.1, 904320.3.2302_21.peg

Subsystem: Tyrosine metabolism